A KEGG organism pathway
Organism: Salinibacter ruber M8 (Prokaryotes > Bacteria > Rhodothermota > Salinibacter)
Projected from a reference pathway through KEGG orthologs, so not all of it need apply to this organism.

## Reactions
  Benzoyl phosphate => Benzoate. Benzoyl phosphate + H2O <=> Benzoate + Orthophosphate (R01421, EC 3.6.1.7). Catalysed by acylphosphatase: yccX (SRM_02285).
  Benzamide => Benzoate. Benzamide + H2O <=> Benzoate + Ammonia (R05590, EC 3.5.1.4). Catalysed by amidase: SRM_00492.

This pathway is Aminobenzoate degradation - Salinibacter ruber M8.
KEGG pathway srm00627
Class: Metabolism > Xenobiotics biodegradation and metabolism
